Gut microbiome atlas model msp_0938: Pentose and glucuronate interconversions
Organism: [Firmicutes] bacterium CAG:536 (metagenomic species pangenome msp_0938)
9 reactions.
The model file names no subsystems; reactions are grouped by the subsystem or pathway that their identifiers have in BiGG, VMH, KEGG or MetaCyc, so a group may be only a fragment of its pathway.

1. 2,5-dioxopentanoate:NADP+ 5-oxidoreductase, EC 1.2.1.26
   H2O + NADP + 2,5-Dioxopentanoate -> NADPH + 2-Oxoglutarate + 2 H+  (cytosol)

2. UDPglucose:NAD+ oxidoreductase, EC 1.1.1.22
   H2O + 2 NAD + UDP-glucose -> 2 NADH + 3 H+ + UDPglucuronate  (cytosol)

3. D-xylose:NADP+ 1-oxidoreductase, EC 1.1.1.179
   NADP + Xylose <-> NADPH + H+ + D-Xylonolactone  (cytosol)

4. L-Xylulose 1-phosphate lactaldehyde-lyase, EC 4.1.2.19
   L-Xylulose 1-phosphate -> Glycerone-phosphate + Glycolaldehyde  (cytosol)

5. Xylitol:NAD+ 2-oxidoreductase (D-xylulose-forming), EC 1.1.1.9
   NADH + H+ + D-Lyxulose -> NAD + Xylitol  (cytosol)

6. 5-Dehydro-4-deoxy-D-glucuronate ketol-isomerase, EC 5.3.1.17
   5-Dehydro-4-deoxy-D-glucuronate <-> 2,5-Diketo-3-deoxy-D-gluconate  (cytosol)

7. 2-Dehydro-3-deoxy-D-gluconate:NAD+ 5-oxidoreductase, EC 1.1.1.125, 1.1.1.127
   NADH + H+ + 2,5-Diketo-3-deoxy-D-gluconate -> NAD + 2-keto-3-deoxygluconate  (cytosol)

8. D-arabinitol:NADP+ oxidoreductase, EC 1.1.1.287
   NADPH + H+ + D-Lyxulose -> NADP + D-Lyxitol  (cytosol)

9. D-arabinitol:NADP+ oxidoreductase, EC 1.1.1.287
   NADP + D-Lyxitol <-> NADPH + H+ + D-Ribulose  (cytosol)